A KEGG organism pathway
Organism: Salmonella enterica subsp. enterica serovar Typhimurium ST4/74 (Prokaryotes > Bacteria > Enterobacteria > Salmonella)
Genes are placed on KEGG's reference pathway by orthology. The organism may not use every step.

[Reactions]
  Cyclohexane-1-carboxylate => trans-4-Hydroxycyclohexanecarboxylate. Cyclohexane-1-carboxylate + 2 Reduced ferredoxin + Oxygen + 2 H+ <=> trans-4-Hydroxycyclohexanecarboxylate + 2 Oxidized ferredoxin + H2O (R13327, EC 1.14.15.40). Catalysed by ferredoxin, 2Fe-2S: fdx (STM474_2642).
  3-Oxoadipyl-CoA => Succinyl-CoA + Acetyl-CoA. Succinyl-CoA + Acetyl-CoA <=> CoA + 3-Oxoadipyl-CoA (R00829, EC 2.3.1.16). Catalysed by acetyl-CoA acyltransferase: fadI (STM474_2488), fadA (STM474_4160).
  3-Hydroxypimeloyl-CoA => 3-Oxopimeloyl-CoA. 3-Hydroxypimeloyl-CoA + NAD+ <=> 3-Oxopimeloyl-CoA + NADH + H+ (R05305, EC 1.1.1.35). Catalysed by 3-hydroxyacyl-CoA dehydrogenase / enoyl-CoA hydratase / 3-hydroxybutyryl-CoA epimerase: fadJ (STM474_2487); 3-hydroxyacyl-CoA dehydrogenase / enoyl-CoA hydratase / 3-hydroxybutyryl-CoA epimerase / enoyl-CoA isomerase: fadB (STM474_4161).
  3-Oxopimeloyl-CoA => Glutaryl-CoA. 3-Oxopimeloyl-CoA + CoA <=> Glutaryl-CoA + Acetyl-CoA (R05586, EC 2.3.1.16). Catalysed by acetyl-CoA acyltransferase: fadI, fadA.
  Crotonoyl-CoA => (S)-3-Hydroxybutanoyl-CoA. (S)-3-Hydroxybutanoyl-CoA <=> Crotonoyl-CoA + H2O (R03026, EC 4.2.1.17). Catalysed by 3-hydroxyacyl-CoA dehydrogenase / enoyl-CoA hydratase / 3-hydroxybutyryl-CoA epimerase: fadJ; 3-hydroxyacyl-CoA dehydrogenase / enoyl-CoA hydratase / 3-hydroxybutyryl-CoA epimerase / enoyl-CoA isomerase: fadB.
  Acetoacetyl-CoA => Acetyl-CoA. 2 Acetyl-CoA <=> CoA + Acetoacetyl-CoA (R00238, EC 2.3.1.16, 2.3.1.9). Catalysed by acetyl-CoA C-acetyltransferase: yqeF (STM474_3166); acetyl-CoA acyltransferase: fadI, fadA.
  Glutaconyl-1-CoA => Crotonoyl-CoA. Glutaconyl-1-CoA <=> Crotonoyl-CoA + CO2 (R03028, EC 1.3.8.6, 7.2.4.5). Catalysed by carboxybiotin decarboxylase: STM474_0057, STM474_0793, oadB (STM474_3511).
  3-Hydroxybenzoate => 2,5-Dihydroxybenzoate. 3-Hydroxybenzoate + Oxygen + NADH + H+ <=> 2,5-Dihydroxybenzoate + NAD+ + H2O (R02589, EC 1.14.13.24). Catalysed by 3-hydroxybenzoate 6-monooxygenase: STM474_2264.

This pathway is Benzoate degradation - Salmonella enterica subsp. enterica serovar Typhimurium ST4/74.
KEGG pathway seb00362
Class: Metabolism > Xenobiotics biodegradation and metabolism
